One subsystem of Path2Models BMID000000142628, a genome-scale metabolic model of Helicobacter pylori 83: 6 reactions and 3 genes.
The model assigns no subsystems; reactions are grouped by the KEGG pathway of their KEGG reaction, so a group may be only a fragment of its pathway. Arrows are two-way because the pipeline did not curate directions.

reaction | equation | compartment | EC | gene rule | PMID
L-Phenylalanine:2-oxoglutarate aminotransferase | 2-oxoglutarate + L-phenylalanine <-> keto-phenylpyruvate + L-glutamate | intracellular | 2.6.1.1, 2.6.1.24, 2.6.1.42, 2.6.1.5, 2.6.1.57, 2.6.1.58, 2.6.1.60, 2.6.1.7, 2.6.1.9 | HMPREF0462_0731 | -
D-phenylalanine:acceptor oxidoreductase (deaminating) | H2O + D-phenylalanine zwitterion + an oxidized electron acceptor <-> NH4(+) + keto-phenylpyruvate + AH2 | intracellular | 1.4.99.1 | HMPREF0462_0995 | -
2-phenylacetamide amidohydrolase | H(+) + H2O + 2-phenylacetamide <-> H(+) + NH4(+) + phenylacetate | intracellular | 3.5.1.4 | HMPREF0462_0351 | -
L-phenylalanine:NAD+ oxidoreductase (deaminating) | H2O + NAD(+) + L-phenylalanine <-> H(+) + NADH(2-) + NH4(+) + keto-phenylpyruvate | intracellular | 1.4.1.20, 1.4.1.9 | HMPREF0462_0731 | -
L-Phenylalanine:oxygen oxidoreductase (deaminating) | H2O + dioxygen + L-phenylalanine <-> NH4(+) + keto-phenylpyruvate + hydrogen peroxide | intracellular | 1.4.3.2 | HMPREF0462_0731 | -
L-phenylalanine:pyruvate aminotransferase | pyruvate + L-phenylalanine <-> keto-phenylpyruvate + L-alanine zwitterion | intracellular | 2.6.1.58 | HMPREF0462_0731 | -

Genes: HMPREF0462_0731, HMPREF0462_0995, HMPREF0462_0351

Subsystem: Phenylalanine metabolism